Path2Models BMID000000141585: Benzoxazinoid biosynthesis
Organism: Corynebacterium pseudotuberculosis 316
1 reaction and 1 gene.
The model assigns no subsystems; reactions are grouped by the KEGG pathway of their KEGG reaction, so a group may be only a fragment of its pathway. Arrows are two-way because the pipeline did not curate directions.

- indole + D-glyceraldehyde 3-phosphate <-> (1S,2R)-1-C-(indol-3-yl)glycerol 3-phosphate(2-) in the intracellular. (1S,2R)-1-C-(indol-3-yl)glycerol 3-phosphate D-glyceraldehyde-3-phosphate-lyase (EC 4.1.2.8, 4.2.1.20), encoded by Cp316_2151.